Cardiolipin Biosynthesis CL(13:0/14:0/a-17:0/18:0) (SMP0666383)

Organism: Rattus norvegicus
Category: Metabolite Pathway / Metabolic
Propagated by homology from SMP0225695

Description:
Cardiolipin (CL) is an important component of the inner mitochondrial membrane where it constitutes about 20% of the total lipid composition. It is essential for the optimal function of numerous enzymes that are involved in mitochondrial energy metabolism (Wikipedia). Cardiolipin biosynthesis occurs mainly in the mitochondria, but there also exists an alternative synthesis route for CDP-diacylglycerol that takes place in the endoplasmic reticulum. This second route may supplement this pathway. All membrane-localized enzymes are coloured dark green in the image. First, dihydroxyacetone phosphate (or glycerone phosphate) from glycolysis is used by the cytosolic enzyme glycerol-3-phosphate dehydrogenase [NAD(+)] to synthesize sn-glycerol 3-phosphate. Second, the mitochondrial outer membrane enzyme glycerol-3-phosphate acyltransferase esterifies an acyl-group to the sn-1 position of sn-glycerol 3-phosphate to form 1-acyl-sn-glycerol 3-phosphate (lysophosphatidic acid or LPA). Third, the enzyme 1-acyl-sn-glycerol-3-phosphate acyltransferase converts LPA into phosphatidic acid (PA or 1,2-diacyl-sn-glycerol 3-phosphate) by esterifying an acyl-group to the sn-2 position of the glycerol backbone. PA is then transferred to the inner mitochondrial membrane to continue cardiolipin synthesis. Fourth, magnesium-dependent phosphatidate cytidylyltransferase catalyzes the conversion of PA into CDP-diacylglycerol. Fifth, CDP-diacylglycerol--glycerol-3-phosphate 3-phosphatidyltransferase synthesizes phosphatidylglycerophosphate (PGP). Sixth, phosphatidylglycerophosphatase and protein-tyrosine phosphatase dephosphorylates PGP to form phosphatidylglycerol (PG). Last, cardiolipin synthase catalyzes the synthesis of cardiolipin by transferring a phosphatidyl group from a second CDP-diacylglycerol to PG. It requires a divalent metal cation cofactor.

References:
PMID 15057822, PMID 22673903, PMID 15489334, PMID 15632090